Shigella_dysenteriae_M131649_SEED_model (yw595/SEED): Tryptophan synthesis
Organism: Shigella dysenteriae M131649
9 reactions and 7 genes.

1. Chorismate pyruvate-lyase (amino-accepting), EC 4.1.3.27
   L-Glutamine + Chorismate => Pyruvate + L-Glutamate + H+ + Anthranilate  (cytosol)
   Genes: peg.4751 and peg.4752

2. N-(5-Phospho-D-ribosyl)anthranilate:pyrophosphate, EC 2.4.2.18
   Anthranilate + PRPP => PPi + N-5-phosphoribosyl-anthranilate  (cytosol)
   Genes: peg.4751

3. N-(5-Phospho-beta-D-ribosyl)anthranilate ketol-isomerase, EC 5.3.1.24
   N-5-phosphoribosyl-anthranilate <=> 1-(2-carboxyphenylamino)-1-deoxyribulose 5-phosphate  (cytosol)
   Genes: peg.4750

4. 1-(2-Carboxyphenylamino)-1-deoxy-D-ribulose-5-phosphate, EC 4.1.1.48
   H+ + 1-(2-carboxyphenylamino)-1-deoxyribulose 5-phosphate => H2O + CO2 + Indoleglycerol phosphate  (cytosol)
   Genes: peg.4750

5. (1S,2R)-1-C-(indol-3-yl)glycerol 3-phosphate, EC 4.2.1.20
   Indoleglycerol phosphate <=> Glyceraldehyde3-phosphate + indol  (cytosol)
   Genes: peg.4747 and peg.4748 and peg.4749

6. L-Serine hydro-lyase (adding indoleglycerol-phosphate), EC 4.2.1.20
   L-Serine + Indoleglycerol phosphate <=> H2O + L-Tryptophan + Glyceraldehyde3-phosphate  (cytosol)
   Genes: peg.4747 and peg.4748 and peg.4749

7. L-Serine hydro-lyase (adding indoleglycerol-phosphate), EC 4.2.1.122, 4.2.1.20
   L-Serine + indol <=> H2O + L-Tryptophan  (cytosol)
   Genes: peg.4747 and peg.4748 and peg.4749

8. N-(5'-Phospho-D-ribosylformimino)-5-amino-1-, EC 5.3.1.16
   phosphoribosylformiminoaicar-phosphate <=> phosphoribulosylformimino-AICAR-phosphate  (cytosol)
   Genes: peg.3062

9. Chorismate pyruvate-lyase (amino-accepting), EC 4.1.3.27
   NH3 + Chorismate => H2O + Pyruvate + H+ + Anthranilate  (cytosol)
   Genes: peg.4751 and peg.4752